645463.3.PATRIC.KEGGprot.bhi (csbl/cdifficile_diet_interactions): Purine metabolism
Organism: an organism or community that the file does not name
72 reactions and 84 genes.
The model file names no subsystems; reactions are grouped by the subsystem or pathway that their identifiers have in BiGG, VMH, KEGG or MetaCyc, so a group may be only a fragment of its pathway.
Identifiers like ntr:B0W44_04475 are KEGG genes, often of other species, which seem to stand in for this genome's matching genes.

reaction | equation | compartment | EC | gene rule | PMID
rxn02518_c: 2'-Deoxyinosine-5'-triphosphate pyrophosphohydrolase | dITP + H2O => dIMP + PPi + 2 H+ | cytosol | 3.6.1.-, 3.6.1.19 | ntr:B0W44_04475 or cst:CLOST_0588 or fat:DVK85_12320 | -
rxn33568_c: GTP diphosphohydrolase (diphosphate-forming) | H2O + GTP => GMP + PPi + 2 H+ | cytosol | 3.6.1.19, 3.6.1.8 | ntr:B0W44_04475 or cst:CLOST_0588 or fat:DVK85_12320 | -
rxn30908_c: 5'-AMP nucleotidase | H2O + GMP <=> Guanosine + Phosphate | cytosol | 3.1.3.5 | caqu:CAQU_08040 or cdc:CD196_2377 or tco:Theco_1499 or cck:Ccar_23420 | -
rxn15229_c: Guanosine ribohydrolase | H2O + Guanosine <=> Guanine + beta-D-Ribofuranose | cytosol | 3.2.2.1 | cdc:CD196_1605 | -
rxn32386_c: Diphosphate 5-Phospho-Alpha-D-Ribosyltransferase | Guanine + PRPP => PPi + H+ + GMP | cytosol | 2.4.2.22, 2.4.2.7, 2.4.2.8 | esg:EsVE80_15250 or cdf:CD630_23300 or cdc:CD196_3045 or cdf:CD630_27450 or cdf:CD630_26910 or syf:Synpcc7942_2454 | -
rxn32176_c: Guanylate Kinase | ATP + H+ + GMP <=> ADP + GDP | cytosol | 2.7.4.8 | cdf:CD630_25880 | -
rxn30189_c: Purine Nucleoside Phosphorylase | Guanine + Ribose 1-phosphate => Phosphate + Guanosine | cytosol | 2.4.2.1, 2.4.2.15 | cdf:CD630_16600 or cdc:CD196_1084 or ols:Olsu_1422 | -
rxn33256_c: Guanine Deaminase | H2O + H+ + Guanine => NH3 + XAN | cytosol | 3.5.4.3 | cdc:CD196_1585 | -
rxn33365_c: Xmp:Pyrophosphate Phosphoribosyltransferase | PRPP + XAN => PPi + H+ + XMP | cytosol | 2.4.2.22, 2.4.2.8 | esg:EsVE80_15250 or cdf:CD630_23300 or cdc:CD196_3045 or cdf:CD630_26910 | -
rxn33762_c: Xanthosine 5'-Phosphate Phosphohydrolase | H2O + XMP => Xanthosine + Phosphate | cytosol | 3.1.3.5 | caqu:CAQU_08040 or cdc:CD196_2377 or tco:Theco_1499 or cck:Ccar_23420 | -
rxn32246_c: RXN0-363 | H2O + Xanthosine <=> D-Ribose + XAN | cytosol | 3.2.2.1, 3.2.2.8 | cdc:CD196_1605 | -
rxn33382_c: Xanthosine:Orthophosphate Ribosyltransferase | XAN + Ribose 1-phosphate => Phosphate + Xanthosine | cytosol | 2.4.2.-, 2.4.2.1 | cdf:CD630_16600 or cdc:CD196_1084 or ols:Olsu_1422 | -
rxn31779_c: Xanthine Dehydrogenase | H2O + NAD + XAN <=> Urate + NADH + H+ | cytosol | 1.1.1.204, 1.17.1.4 | bsu:BSU32510 or rob:CK5_30690 or sgp:SpiGrapes_1153 or mta:Moth_1999 or ssm:Spirs_2729 | -
rxn16356_c: Urate,Nadh:Oxygen Oxidoreductase (5-Hydroxyisourate Forming) | NADH + O2 + H+ + Urate => 5-Hydroxyisourate + H2O + NAD | cytosol | 1.14.13.113 | kgy:EHF36_08190 | -
rxn32917_c: Hypoxanthine:Nad+ Oxidoreductase | H2O + NAD + HYXN <=> NADH + H+ + XAN | cytosol | 1.17.1.4 | bsu:BSU32510 or rob:CK5_30690 or sgp:SpiGrapes_1153 or mta:Moth_1999 or ssm:Spirs_2729 | -
rxn27944_c: IMP dehydrogenase | H2O + NAD + IMP <=> NADH + H+ + XMP | cytosol | 1.1.1.205 | nir:NSED_00660 or mka:MK1600 or mfs:MFS40622_0148 or cdf:CD630_23350 or mru:mru_1208 | -
rxn27919_c: Gmp Synthetase | ATP + NH3 + XMP => PPi + AMP + 3 H+ + GMP | cytosol | 6.3.4.1, 6.3.5.2 | cdc:CD196_0211 | -
rxn38134_c: GMP synthase | H2O + ATP + L-Glutamine + XMP => PPi + AMP + L-Glutamate + 3 H+ + GMP | cytosol | 6.3.5.2 | cdc:CD196_0211 | -
rxn01446_c: Deoxyguanosine:orthophosphate ribosyltransferase | Guanine + deoxyribose-1-phosphate => Phosphate + Deoxyguanosine | cytosol | 2.4.2.1, 2.4.2.4 | cdc:CD196_1084 or ols:Olsu_1422 | -
rxn37600_c: Inosinase | H2O + Inosine <=> HYXN + beta-D-Ribofuranose | cytosol | 3.2.2.1, 3.2.2.2 | cdc:CD196_1605 | -
rxn00926_c: Adenine aminohydrolase | Adenine + H2O + H+ <=> HYXN + NH3 | cytosol | 3.5.4.2 | cdc:CD196_1740 | -
rxn01358_c: Inosine:Phosphate Alpha-D-Ribosyltransferase | HYXN + Ribose 1-phosphate => Phosphate + Inosine | cytosol | 2.4.2.1, 2.4.2.15 | cdf:CD630_16600 or cdc:CD196_1084 or ols:Olsu_1422 | -
rxn30907_c: 5'-AMP nucleotidase | H2O + IMP <=> Inosine + Phosphate | cytosol | 3.1.3.5, 3.1.3.99 | caqu:CAQU_08040 or cdc:CD196_2377 or tco:Theco_1499 or cck:Ccar_23420 | -
rxn31942_c: Adenosine Deaminase | H2O + H+ + Adenosine <=> NH3 + Inosine | cytosol | 3.5.4.4 | cdc:CD196_1666 | -
rxn32969_c: Hypoxanthine Phosphoribosyltransferase | PRPP + HYXN => PPi + H+ + IMP | cytosol | 2.4.2.8 | cdc:CD196_3045 or cdf:CD630_26910 | -
rxn27686_c: ADENYLOSUCCINATE-SYNTHASE-RXN | GTP + L-Aspartate + IMP => Adenylosuccinate + Phosphate + GDP + 2 H+ | cytosol | 6.3.4.4 | cdc:CD196_3468 | -
rxn27708_c: 6-N-(1,2-dicarboxyethyl)AMP AMP-lyase | Adenylosuccinate <=> AMP + Fumarate | cytosol | 4.3.2.2 | cdc:CD196_1197 | -
rxn35698_c: 6-N-(1,2-Dicarboxyethyl)Amp Amp-Lyase | SAICAR <=> Fumarate + AICAR | cytosol | 4.3.2.2 | cdc:CD196_1197 | -
rxn27692_c: 10-Formyltetrahydrofolate:5'-phosphoribosyl-5-amino-4- | 10-Formyltetrahydrofolate + AICAR <=> FAICAR + Tetrahydrofolate | cytosol | 2.1.2.3 | lld:P620_08300 or cdc:CD196_0790 or cdc:CD196_0233 | -
rxn32750_c: Phosphoribosylglycinamide Formyltransferase | 10-Formyltetrahydrofolate + GAR <=> H+ + Tetrahydrofolate + N-Formyl-GAR | cytosol | 2.1.2.2 | cdf:CD630_02220 | -
rxn32174_c: Phosphoribosylformylglycinamidine Synthase | N-Formyl-GAR + H2O + ATP + L-Glutamine => ADP + Phosphate + L-Glutamate + H+ + 5'-Phosphoribosylformylglycinamidine | cytosol | 6.3.5.3 | hco:LOKO_01542 or cdc:CD196_0235 | -
rxn32851_c: Phosphoribosylformylglycinamidine Cyclo-Ligase | 5'-Phosphoribosylformylglycinamidine + ATP <=> AIR + ADP + Phosphate + H+ | cytosol | 6.3.3.1 | bpro:PMF13cell1_05378 or erm:EYR00_11420 or cdc:CD196_0231 or clt:CM240_2724 | -
rxn30710_c: IMP 1,2-hydrolase (decyclizing) | FAICAR => H2O + IMP | cytosol | 2.1.2.3, 3.5.4.10 | lld:P620_08300 or cdc:CD196_0790 or cdc:CD196_0233 | -
rxn01985_c: Deoxyinosine:orthophosphate ribosyltransferase | HYXN + deoxyribose-1-phosphate => Phosphate + Deoxyinosine | cytosol | 2.4.2.1, 2.4.2.4 | cdc:CD196_1084 or ols:Olsu_1422 | -
rxn32204_c: Deoxyadenosine Aminohydrolase | H2O + H+ + Deoxyadenosine <=> Deoxyinosine + NH3 | cytosol | 3.5.4.4 | cdc:CD196_1666 | -
rxn37586_c: N-Ribosyladenine Ribohydrolase | H2O + Adenosine <=> Adenine + beta-D-Ribofuranose | cytosol | 3.2.2.1, 3.2.2.7 | cdc:CD196_1605 | -
rxn30188_c: Purine Nucleoside Phosphorylase | Phosphate + Adenosine <=> Adenine + Ribose 1-phosphate | cytosol | 2.4.2.1 | cdf:CD630_16600 or cdc:CD196_1084 or ols:Olsu_1422 | -
rxn38024_c: ADENPRIBOSYLTRAN-RXN | PRPP + Adenine => PPi + AMP + H+ | cytosol | 2.4.2.7, 2.4.2.8 | cdc:CD196_3045 or cdf:CD630_27450 or cdf:CD630_26910 or syf:Synpcc7942_2454 | -
rxn01859_c: Deoxyadenosine:orthophosphate ribosyltransferase | Adenine + deoxyribose-1-phosphate => Phosphate + Deoxyadenosine | cytosol | 2.4.2.1 | cdc:CD196_1084 or ols:Olsu_1422 | -
rxn32974_c: 2'-Deoxyguanosine 5'-triphosphate diphosphohydrolase | H2O + dGTP => dGMP + PPi + 2 H+ | cytosol | 3.6.1.-, 3.6.1.19 | ntr:B0W44_04475 or cst:CLOST_0588 or fat:DVK85_12320 | -
rxn32378_c: 2'-Deoxyguanosine 5'-monophosphate phosphohydrolase | H2O + dGMP => Deoxyguanosine + Phosphate | cytosol | 3.1.3.5 | caqu:CAQU_08040 or cdc:CD196_2377 or tco:Theco_1499 or cck:Ccar_23420 | -
rxn32939_c: Dgmp Phosphotransferase | ATP + H+ + dGMP <=> ADP + dGDP | cytosol | 2.7.4.12, 2.7.4.8 | cdf:CD630_25880 | -
rxn32148_c: Inosine 5'-triphosphate pyrophosphohydrolase | H2O + ITP => IMP + PPi + 2 H+ | cytosol | 3.6.1.-, 3.6.1.19, 3.6.1.8 | ntr:B0W44_04475 or cst:CLOST_0588 or fat:DVK85_12320 | -
rxn33193_c: Gtp Diphosphokinase | ATP + GTP <=> AMP + Guanosine 5'-triphosphate,3'-diphosphate + 2 H+ | cytosol | 2.7.6.5 | cdf:CD630_27440 or cdf:CD630_03450 or aqt:FN924_06445 | -
rxn33412_c: Guanosine-5'-Triphosphate,3'-Diphosphate Pyrophosphatase | H2O + Guanosine 5'-triphosphate,3'-diphosphate => Phosphate + H+ + Guanosine 3',5'-bis(diphosphate) | cytosol | 3.6.1.11, 3.6.1.40 | cdf:CD630_34910 or tid:Thein_0147 | -
rxn33062_c: Guanosine-3',5'-bis(diphosphate) 3'-pyrophosphohydrolase | Guanosine 3',5'-bis(diphosphate) + H2O => PPi + GDP | cytosol | 3.1.7.2 | cdf:CD630_27440 | -
rxn31973_c: 5'-Nucleotidase | H2O + AMP => Adenosine + Phosphate | cytosol | 3.1.3.5 | caqu:CAQU_08040 or cdc:CD196_2377 or tco:Theco_1499 or cck:Ccar_23420 | -
rxn33474_c: 2'-Deoxyadenosine 5'-monophosphate phosphohydrolase | dAMP + H2O => Deoxyadenosine + Phosphate | cytosol | 3.1.3.5 | caqu:CAQU_08040 or cdc:CD196_2377 or tco:Theco_1499 or cck:Ccar_23420 | -
rxn33359_c: Allantoate deiminase | Allantoate + H2O + 2 H+ <=> Ureidoglycine + CO2 + NH3 | cytosol | 3.5.3.9 | cdc:CD196_1897 | -
rxn28560_c: Adp-Ribose Pyrophosphatase | ADPribose + H2O => ribose-5-phosphate + AMP + 2 H+ | cytosol | 3.6.1.-, 3.6.1.13, 3.6.1.21 | cdf:CD630_17650 or erwi:GN242_01520 or mla:Mlab_0185 or cdf:CD630_12200 or phy:AJ81_03485 | -
rxn19339_c: 2',3'-Cyclic GMP 3'-nucleotidohydrolase | 2',3'-Cyclic GMP + H2O <=> Gp + H+ | cytosol | 3.1.4.16 | psor:RSJ16_04585 or psor:RSJ16_04590 or cck:Ccar_23420 | -
rxn17765_c: 3'-nucleotidase (GMP) | H2O + Gp => Phosphate + Guanosine | cytosol | 3.1.3.6 | psor:RSJ16_04585 or psor:RSJ16_04590 or cck:Ccar_23420 | -
rxn19338_c: 2',3'-Cyclic AMP 3'-nucleotidohydrolase | 2',3'-Cyclic AMP + H2O <=> 3'-AMP + H+ | cytosol | 3.1.4.16 | psor:RSJ16_04585 or psor:RSJ16_04590 or cck:Ccar_23420 | -
rxn17763_c: 3'-Adenosine monophosphate phosphohydrolase | H2O + 3'-AMP => Phosphate + Adenosine | cytosol | 3.1.3.6 | psor:RSJ16_04585 or psor:RSJ16_04590 or cck:Ccar_23420 | -
rxn38233_c: 3.6.4.9-RXN | H2O + ATP => ADP + Phosphate + H+ | cytosol | 3.6.1.15, 3.6.1.3, 3.6.1.5 | arf:AR1Y2_1817 or aaxa:NCTC10138_00241 or csb:CLSA_c42790 or cia:BEN51_12455 or saf:SULAZ_1426 or lacs:H4075_07010 or cdc:CD196_1979 or dvl:Dvul_0060 | -
rxn33490_c: Sulfate Adenylyltransferase | APS + PPi => Sulfate + ATP | cytosol | 2.7.7.4 | dvn:HQ394_03370 or age:AA314_06455 or cace:CACET_c13400 or ebi:EbC_35320 or azz:DEW08_13305 or siw:GH266_22410 | -
rxn27688_c: Adenylylsulfate Kinase | ATP + APS <=> 3-phosphoadenylylsulfate + ADP + H+ | cytosol | 2.7.1.25 | dvn:HQ394_03370 or age:AA314_06455 or cace:CACET_c13400 or azz:DEW08_13305 or siw:GH266_22410 | -
rxn37546_c: Phosphoribosylaminoimidazole-Succinocarboxamide Synthetase | 5'-Phosphoribosyl-4-carboxy-5-aminoimidazole + ATP + L-Aspartate => SAICAR + ADP + Phosphate + 2 H+ | cytosol | 6.3.2.6 | cdf:CD630_02190 or cdf:CD630_04890 | -
rxn35437_c: Bis(5'-Adenosyl)-Triphosphatase | ApppA + H2O => ADP + AMP + H+ | cytosol | 3.6.1.29 | kdi:Krodi_0287 | -
rxn05115_c: 5-carboxyamino-1-(5-phospho-D-ribosyl)imidazole carboxymutase | 5'-Phosphoribosyl-4-carboxy-5-aminoimidazole => 5-phosphoribosyl-5-carboxyaminoimidazole + H+ | cytosol | 5.4.99.18 | cdf:CD630_02180 or apr:Apre_1105 | -
rxn03039_c: 1-(5'-Phosphoribosyl)-5-Amino-4-Imidazolecarboxamide:Pyrophosphate Phosphoribosyltransferase | 5-Amino-4-imidazolecarboxyamide + PRPP => AICAR + PPi + H+ | cytosol | 2.4.2.7 | cdf:CD630_27450 or syf:Synpcc7942_2454 | -
rxn02020_c: P1,P4-Bis(5'-nucleosyl)-tetraphosphate nucleotidohydrolase | XppppX + H2O => H+ + XMP + XTP | cytosol | 3.6.1.17 | tth:TT_C1859 | -
rxn01962_c: XTP pyrophosphohydrolase | XTP + H2O => XMP + PPi + 2 H+ | cytosol | 3.6.1.-, 3.6.1.19, 3.6.1.66 | ntr:B0W44_04475 or cst:CLOST_0588 or fat:DVK85_12320 | -
rxn32324_c: Bis(5'-Nucleosyl)-Tetraphosphatase (Asymmetrical) | GppppG + H2O => GTP + H+ + GMP | cytosol | 3.6.1.17 | tth:TT_C1859 | -
rxn32473_c: Atp:Damp Phosphotransferase | ATP + H+ + dAMP <=> ADP + dADP | cytosol | 2.7.4.11, 2.7.4.3 | cdc:CD196_0100 | -
rxn35439_c: dATP:pyruvate 2-O-phosphotransferase | Phosphoenolpyruvate + H+ + dADP <=> Pyruvate + dATP | cytosol | 2.7.1.40 | cdc:CD196_3170 | -
rxn27685_c: Adenylokinase | ATP + AMP + H+ <=> 2 ADP | cytosol | 2.7.4.3 | cdc:CD196_0100 | -
rxn35431_c: APS:ATP adenylyltransferase | ATP + APS => Sulfate + H+ + AppppA | cytosol | 2.7.7.53 | mets:DK389_12320 | -
rxn00133_c: P1,P4-Bis(5'-Adenosyl)-Tetraphosphate Adenylohydrolase | AppppA + H2O <=> ATP + AMP + H+ | cytosol | 3.6.1.17, 3.6.1.61 | tth:TT_C1859 or dmr:Deima_2556 | -
rxn35428_c: ADP:ATP adenylyltransferase | ATP + ADP => Phosphate + H+ + AppppA | cytosol | 2.7.7.53 | mets:DK389_12320 | -
rxn28100_c: Glutamine Ribosylpyrophosphate 5-Phosphate Amidotransferase | H2O + L-Glutamine + PRPP => PPi + L-Glutamate + H+ + 5-Phosphoribosylamine | cytosol | 2.4.2.14 | cdf:CD630_02200 | -
rxn27916_c: Phosphoribosylglycinamide Synthetase | 5-Phosphoribosylamine + ATP + Glycine => GAR + ADP + Phosphate + H+ | cytosol | 6.3.4.13 | cdc:CD196_0234 | -

Genes: ntr:B0W44_04475, cst:CLOST_0588, fat:DVK85_12320, esg:EsVE80_15250, cdf:CD630_23300, cdc:CD196_3045, cdf:CD630_26910, cdf:CD630_27450, syf:Synpcc7942_2454, cdf:CD630_27440, cdf:CD630_03450, aqt:FN924_06445, caqu:CAQU_08040, cdc:CD196_2377, tco:Theco_1499, cck:Ccar_23420, cdc:CD196_1897, cdf:CD630_17650, erwi:GN242_01520, mla:Mlab_0185, cdf:CD630_12200, phy:AJ81_03485, psor:RSJ16_04585, psor:RSJ16_04590, arf:AR1Y2_1817, aaxa:NCTC10138_00241, csb:CLSA_c42790, cia:BEN51_12455, saf:SULAZ_1426, lacs:H4075_07010, cdc:CD196_1979, dvl:Dvul_0060, cdc:CD196_1740, dvn:HQ394_03370, age:AA314_06455, cace:CACET_c13400, ebi:EbC_35320, azz:DEW08_13305, siw:GH266_22410, cdc:CD196_1605, bpro:PMF13cell1_05378, erm:EYR00_11420, cdc:CD196_0231, clt:CM240_2724, cdf:CD630_02190, cdf:CD630_04890, kdi:Krodi_0287, cdf:CD630_25880, cdc:CD196_3468, cdf:CD630_02180, apr:Apre_1105, nir:NSED_00660, mka:MK1600, mfs:MFS40622_0148, cdf:CD630_23350, mru:mru_1208, cdc:CD196_0211, cdf:CD630_16600, cdc:CD196_1084, ols:Olsu_1422, cdc:CD196_0234, hco:LOKO_01542, cdc:CD196_0235, cdf:CD630_34910, tid:Thein_0147, tth:TT_C1859, dmr:Deima_2556, bsu:BSU32510, rob:CK5_30690, sgp:SpiGrapes_1153, mta:Moth_1999, ssm:Spirs_2729, lld:P620_08300, cdc:CD196_0790, cdc:CD196_0233, cdc:CD196_1197, cdc:CD196_3170, cdc:CD196_1666, cdc:CD196_1585, cdf:CD630_02220, cdc:CD196_0100, mets:DK389_12320, kgy:EHF36_08190, cdf:CD630_02200